Respiration in Helicobacter pylori HUP B14
Subsystem of AGORA2 Helicobacter pylori HUP B14, a genome-scale metabolic model of Helicobacter pylori HUP B14, version 2.01. It holds 6 reactions and 6 genes.
Reactions are grouped by the subsystem they have in other AGORA2 strains.

1. ATP synthase (four protons for one ATP), periplasmatic (ATPS4pp)
   ADP [cytoplasm] + 4 proton [periplasm] + hydrogenphosphate [cytoplasm] -> ATP [cytoplasm] + Water [cytoplasm] + 3 proton [cytoplasm]

2. cytochrome-c oxidase (2 protons) (CYO1b), EC 1.9.3.1
   2 Ferrocytochrome C + 2 proton + 0.5 O2 -> 2 Ferricytochrome c + Water  (cytoplasm)
   Genes: HPB14_RS00725 or HPB14_RS00720 or HPB14_RS00715 or HPB14_RS00710
   MetaNetX MNXR68605

3. Cytochrome oxidase, proton pump (Menaquinol), periplasmatic (CYOmqpp)
   4 proton [cytoplasm] + Menaquinol 8 [cytoplasm] + 0.5 O2 [cytoplasm] -> Water [cytoplasm] + 4 proton [periplasm] + Menaquinone 8 [cytoplasm]

4. Fe2 NAD oxidoreductase (FE2DH)
   2 Fe2+ + proton + Nicotinamide adenine dinucleotide <-> 2 Fe3+ + Nicotinamide adenine dinucleotide - reduced  (cytoplasm)
   Genes: HPB14_RS01205
   MetaNetX MNXR7459

5. flavin reductase (NAD) (FLVRx), EC 1.5.1.36, 1.5.1.41
   proton + Nicotinamide adenine dinucleotide - reduced + Riboflavin -> Nicotinamide adenine dinucleotide + Reduced riboflavin  (cytoplasm)
   Genes: HPB14_RS03790
   MetaNetX MNXR82867

6. NADH dehydrogenase (ubiquinone-8 & 3.5 protons), periplasmatic (NADH6pp)
   4.5 proton [cytoplasm] + Nicotinamide adenine dinucleotide - reduced [cytoplasm] + Ubiquinone-8 [cytoplasm] -> 3.5 proton [periplasm] + Nicotinamide adenine dinucleotide [cytoplasm] + Ubiquinol-8 [cytoplasm]